A KEGG organism pathway
Organism: Streptomyces sp. F41 (Prokaryotes > Bacteria > Actinomycetota > Streptomyces)
Genes are placed on KEGG's reference pathway by orthology. The organism may not use every step.
Only part of this genome's gene assignments is listed here.

Reactions:
  3-Dehydroquinate <=> 3-Dehydroshikimate. 3-Dehydroquinate <=> 3-Dehydroshikimate + H2O (R03084, EC 4.2.1.10). Catalysed by 3-dehydroquinate dehydratase II: aroQ (WID27_32085).

This pathway is Phenylalanine, tyrosine and tryptophan biosynthesis - Streptomyces sp. F41.
KEGG pathway stfi00400
Class: Metabolism > Amino acid metabolism
